AGORA2 Staphylococcus aureus M1109: Beta-alanine metabolism
Organism: Staphylococcus aureus M1109
4 reactions and 3 genes.

- 4-Aminobutanal + Water + Nicotinamide adenine dinucleotide => 4-Aminobutanoate + 2 proton + Nicotinamide adenine dinucleotide - reduced in the cytosol. Aminobutyraldehyde Dehydrogenase (EC 1.2.1.-, 1.2.1.19, 1.2.1.3), encoded by WW5_RS09680 or WW5_RS08620.
- 4-Aminobutanal + Water + Nicotinamide adenine dinucleotide phosphate <=> 4-Aminobutanoate + 2 proton + Nicotinamide adenine dinucleotide phosphate - reduced in the cytosol. 4-Aminobutyraldehyde:nad[c]+ oxidoreductase (EC 1.2.1.3), encoded by WW5_RS09680 or WW5_RS08620.
- L-aspartate + proton => beta-alanine + Carbon dioxide in the cytosol. Aspartate 1-Decarboxylase (EC 4.1.1.11, 4.1.1.15), encoded by 1169265.3.531.peg.
- beta-Aminopropion aldehyde + Water + Nicotinamide adenine dinucleotide => beta-alanine + 2 proton + Nicotinamide adenine dinucleotide - reduced in the cytosol. Beta-Aminopropion Aldehyde:NAD+ Oxidoreductase, encoded by WW5_RS09680 or WW5_RS08620.